tutorialUniversalDb (SBRG/MetPath): genome-scale metabolic model of Escherichia coli str. K-12 substr. MG1655
File tutorialUniversalDb.mat in the GitHub repository SBRG/MetPath.

The model has 2581 reactions, 1805 metabolites and 1366 genes. Metabolites by compartment: cytosol 1039, periplasm 442, extracellular space 324.

Subsystems (reactions, genes):
- Transport, Inner Membrane: 332, 248
- Exchange and demand reactions: 323, 0
- Transport, Outer Membrane Porin: 270, 7
- Glycerophospholipid Metabolism: 246, 24
- Cofactor and Prosthetic Group Biosynthesis: 219, 179
- Alternate Carbon Metabolism: 195, 178
- Nucleotide Salvage Pathway: 140, 78
- Cell Envelope Biosynthesis: 134, 53
- Inorganic Ion Transport and Metabolism: 112, 82
- Lipopolysaccharide Biosynthesis / Recycling: 71, 56
- Oxidative Phosphorylation: 52, 99
- Transport, Outer Membrane: 46, 24
- Membrane Lipid Metabolism: 41, 15
- Arginine and Proline Metabolism: 40, 41
- Murein Recycling: 38, 29
- Unassigned: 27, 34
- Purine and Pyrimidine Biosynthesis: 25, 22
- Tyrosine, Tryptophan, and Phenylalanine Metabolism: 23, 24
- tRNA Charging: 22, 24
- Glycolysis/Gluconeogenesis: 22, 33
- Threonine and Lysine Metabolism: 19, 20
- Valine, Leucine, and Isoleucine Metabolism: 16, 15
- Methionine Metabolism: 15, 15
- Murein Biosynthesis: 15, 10
- Citric Acid Cycle: 14, 22
- Glycine and Serine Metabolism: 14, 15
- Nitrogen Metabolism: 13, 16
- Cysteine Metabolism: 13, 25
- Pentose Phosphate Pathway: 12, 15
- Pyruvate Metabolism: 10, 39
- Histidine Metabolism: 10, 9
- Methylglyoxal Metabolism: 9, 8
- Alanine and Aspartate Metabolism: 9, 12
- Folate Metabolism: 9, 10
- Anaplerotic Reactions: 8, 10
- Intracellular demand: 6, 0
- Glutamate Metabolism: 6, 11
- Glyoxylate Metabolism: 4, 4
- Extracellular exchange: 1, 0